One subsystem of Bacillus_thermoamylovorans (opencobra/cobratoolbox), a genome-scale metabolic model of Caldibacillus thermoamylovorans: 63 reactions and 24 genes.

1. R07384
   2 proton + CMP + Plasmenylethanolamine <-> CDP-ethanolamine(1-) + 1-Alkenyl-2-acylglycerol  (cytosol)
   Genes: g.239847.CDS.1411

2. CDP-glycerol polyglycerophosphate glycerophosphotransferase
   N-Acetyl-beta-D-mannosaminyl-1,4-N-acetyl-D- glucosaminyldiphosphoundecaprenol + 45 CDPglycerol <-> 45 proton + Prenol-45n teichoic acid + 45 CMP  (cytosol)
   Genes: unknown gene

3. D-alanine-polyphosphoribitol ligase
   45 ATP + 45 D-alanine + Prenol-45n teichoic acid -> 45 Water + 45 AMP + 45 Diphosphate + Prenol-45n teichoic acid-alanine substituted  (cytosol)
   Genes: unknown gene

4. Teichoic acid D-alanine substituted export
   Prenol-45n teichoic acid-alanine substituted + Peptidoglycan polymer (n-1 subunits) <-> Undecaprenyl phosphate + glycerol teichoic acid (n=45), linked, D-ala substituted  (cytosol)
   Genes: unknown gene

5. UDP-N-acetylglucosamine:undecaprenylphosphate N-acetylglucosamine -1-phosphate transferase
   UDP-N-acetyl-alpha-D-glucosamine(2-) + Undecaprenyl phosphate -> UMP + Undecaprenyl diphospho N-acetyl-glucosamine  (cytosol)
   Genes: g.239847.CDS.3656 or g.239847.CDS.3428

6. Minor teichoic acid synthesis (n=30)
   Water + 30 UDPglucose + 30 UDP-N-acetyl-D-galactosamine(2-) <-> 30 UMP + 30 UDP + minor teichoic acid (acetylgalactosamine glucose phosphate, n=30)  (cytosol)
   Genes: unknown gene

7. phospho-N-acetylmuramoyl-pentapeptide-transferase (gamma-glutamate), EC 2.7.8.13
   Undecaprenyl phosphate + UDP-N-acetylmuramoyl-L-alanyl-gamma-D-glutamyl-L-lysyl-D-alanyl-D-alanine -> UMP + Undecaprenyl-diphospho-N-acetylmuramoyl-L-alanyl-gamma-D-glutamyl-L-lysyl-D-alanyl-D-alanine  (cytosol)
   Genes: g.239847.CDS.1411

8. UDP-N-acetylglucosamine-N-acetylmuramyl-(pentapeptide)pyrophosphoryl-undecaprenol N-acetylglucosamine transferase, EC 2.4.1.227
   UDP-N-acetyl-alpha-D-glucosamine(2-) + Undecaprenyl-diphospho-N-acetylmuramoyl-L-alanyl-gamma-D-glutamyl-L-lysyl-D-alanyl-D-alanine -> proton + UDP + Undecaprenyl-diphospho-N-acetylmuramoyl-(N-acetylglucosamine)-L-alanyl-gamma-D-glutamyl-L-lysyl-D-alanyl-D-alanine  (cytosol)
   Genes: g.239847.CDS.1236

9. glutamine synthetase (uaaGgla), EC 6.3.1.2, 6.3.5.-
   Ammonium + ATP + Undecaprenyl-diphospho-N-acetylmuramoyl-(N-acetylglucosamine)-L-alanyl-gamma-D-glutamyl-L-lysyl-D-alanyl-D-alanine -> proton + ADP + hydrogenphosphate + Undecaprenyl-diphospho-N-acetylmuramoyl-(N-acetylglucosamine)-L-alanyl-D-isoglutaminyl-L-lysyl-D-alanyl-D-alanine  (cytosol)
   Genes: g.239847.CDS.1848

10. phospho-N-acetylmuramoyl-pentapeptide-transferase (meso-2,6-diaminopimelate), EC 2.7.8.13
   Undecaprenyl phosphate + UDP-N-acetylmuramoyl-L-alanyl-D-glutamyl-meso-2,6-diaminopimeloyl-D-alanyl-D-alanine -> UMP + Undecaprenyl-diphospho-N-acetylmuramoyl-L-alanyl-D-glutamyl-meso-2,6-diaminopimeloyl-D-alanyl-D-alanine  (cytosol)
   Genes: g.239847.CDS.1411

11. UDP-N-acetylglucosamine-N-acetylmuramyl-(pentapeptide)pyrophosphoryl-undecaprenol N-acetylglucosamine transferase, EC 2.4.1.227
   UDP-N-acetyl-alpha-D-glucosamine(2-) + Undecaprenyl-diphospho-N-acetylmuramoyl-L-alanyl-D-glutamyl-meso-2,6-diaminopimeloyl-D-alanyl-D-alanine -> proton + UDP + Undecaprenyl-diphospho-N-acetylmuramoyl-(N-acetylglucosamine)-L-ala-D-glu-meso-2,6-diaminopimeloyl-D-ala-D-ala  (cytosol)
   Genes: g.239847.CDS.1236

12. glutamine synthetase (uaagmda), EC 6.3.1.2
   Ammonium + ATP + Undecaprenyl-diphospho-N-acetylmuramoyl-(N-acetylglucosamine)-L-ala-D-glu-meso-2,6-diaminopimeloyl-D-ala-D-ala -> proton + ADP + hydrogenphosphate + Undecaprenyl-diphospho-N-acetylmuramoyl-(N-acetylglucosamine)-L-alanyl-D-glutaminyl-meso-2,6-diaminopimeloyl-D-alanyl-D-alanine  (cytosol)
   Genes: g.239847.CDS.1848

13. Peptidoglycan subunit synthesis
   proton + Undecaprenyl-diphospho-N-acetylmuramoyl-(N-acetylglucosamine)-L-ala-D-glu-meso-2,6-diaminopimeloyl-D-ala-D-ala + Peptidoglycan polymer (n-1 subunits) -> carbon dioxide + Undecaprenyl diphosphate + Peptidoglycan polymer (n subunits)  (cytosol)
   Genes: g.239847.CDS.2413 or g.239847.CDS.3325 or g.239847.CDS.2397

14. undecaprenyl-diphosphatase
   Water + Undecaprenyl diphosphate -> proton + hydrogenphosphate + Undecaprenyl phosphate  (cytosol)
   Genes: g.239847.CDS.884

15. Teichoic acid glucose substituted export
   Peptidoglycan polymer (n-1 subunits) + Prenol-45n teichoic acid-glucose substituted <-> Undecaprenyl phosphate + glycerol teichoic acid (n=45), linked, glucose substituted  (cytosol)
   Genes: unknown gene

16. Teichoic acid unsubstituted export
   Prenol-45n teichoic acid + Peptidoglycan polymer (n-1 subunits) <-> Undecaprenyl phosphate + glycerol teichoic acid (n=45), linked, unsubstituted  (cytosol)
   Genes: unknown gene

17. Polyglycerol-phosphate alpha-glucosyltransferase
   45 UDPglucose + Prenol-45n teichoic acid <-> 45 proton + 45 UDP + Prenol-45n teichoic acid-glucose substituted  (cytosol)
   Genes: unknown gene

18. Ethanolamine ammonia-lyase, EC 4.3.1.7
   Ethanolamine -> Ammonium + acetaldehyde  (cytosol)
   Genes: g.239847.CDS.434

19. Ethanolamine phosphorylase
   hydrogenphosphate + Ethanolamine -> Hydrogen peroxide + (2-Aminoethyl)phosphonate  (cytosol)
   Genes: g.239847.CDS.793

20. glucosamine-1-phosphate N-acetyltransferase, EC 2.3.1.157, 2.3.1.4
   Acetyl-CoA + D-Glucosamine 1-phosphate -> proton + Coenzyme A + N-Acetyl-D-glucosamine 1-phosphate  (cytosol)
   Genes: g.239847.CDS.32 and g.239847.CDS.32

21. glutamine synthetase (uaaAgld), EC 6.3.1.2
   Ammonium + ATP + Undecaprenyl-diphospho-N-acetylmuramoyl-(N-acetylglucosamine)-L-alanyl-D-glutamyl-L-lysyl-D-alanyl-D-alanine -> proton + ADP + hydrogenphosphate + Undecaprenyl-diphospho-N-acetylmuramoyl-(N-acetylglucosamine)-L-alanyl-D-glutaminyl-L-lysyl-D-alanyl-D-alanine  (cytosol)
   Genes: g.239847.CDS.1848

22. Hexadecanoyl(palmitoyl)-glycerol-3-phosphate O-acyltransferase
   fa6coa,Iso-C16:0 CoA Isohexadecanoyl-CoA + Glycerol 3-phosphate <-> Coenzyme A + 1-hexadecanoyl-sn-glycerol 3-phosphate  (cytosol)
   Genes: (g.239847.CDS.1060 or g.239847.CDS.892) and (g.239847.CDS.1285 or g.239847.CDS.1228)

23. isoheptadecanoyl-UDP-glucosyltransferase (monoglucosyl)
   UDPglucose + 1,2-Diisoheptadecanoyl-sn-glycerol <-> proton + UDP + Monoglucosyl-1,2 diisoheptadecanoylglycerol  (cytosol)
   Genes: g.239847.CDS.2327

24. isoheptadecanoyl-UDP-glucosyltransferase (diglucosyl)
   UDPglucose + Monoglucosyl-1,2 diisoheptadecanoylglycerol <-> proton + UDP + Diglucosyl-1,2 diisoheptadecanoylglycerol  (cytosol)
   Genes: g.239847.CDS.2327

25. isoheptadecanoyl-lipoteichoic acid synthesis (n=24), linked, unsubstituted
   24 CDPglycerol + Diglucosyl-1,2 diisoheptadecanoylglycerol <-> 24 proton + 24 CMP + Isoheptadecanoyllipoteichoic acid (n=24), linked, unsubstituted  (cytosol)
   Genes: unknown gene

26. Isoheptadecanoyl-lipoteichoic acid synthesis n=24 linked glucose substituted
   24 UDPglucose + Isoheptadecanoyllipoteichoic acid (n=24), linked, unsubstituted <-> 24 proton + 24 UDP + Isoheptadecanoyllipoteichoic acid (n=24), linked, glucose substituted  (cytosol)
   Genes: unknown gene

27. Isoheptadecanoyl-lipoteichoic acid synthesis n=24 unlinked D-alanine substituted
   24 ATP + 24 D-alanine + Isoheptadecanoyllipoteichoic acid (n=24), linked, unsubstituted -> 24 Water + 24 AMP + 24 Diphosphate + Isoheptadecanoyllipoteichoic acid (n=24), linked, D-alanine substituted  (cytosol)
   Genes: unknown gene

28. isoheptadecanoyl-lipoteichoic acid synthesis (n=24), linked, N-acetylglucosamine substituted
   24 UDP-N-acetyl-alpha-D-glucosamine(2-) + Isoheptadecanoyllipoteichoic acid (n=24), linked, unsubstituted <-> 24 proton + 24 UDP + Isoheptadecanoyllipoteichoic acid (n=24), linked, N-acetyl-D-glucosamine  (cytosol)
   Genes: g.239847.CDS.3656 or g.239847.CDS.3428

29. isopentadecanoyl-UDP-glucosyltransferase (monoglucosyl)
   UDPglucose + 1,2-Diisopentadecanoyl-sn-glycerol <-> proton + UDP + Monoglucosyl-1,2 diisopentadecanoylglycerol  (cytosol)
   Genes: g.239847.CDS.2327

30. isopentadecanoyl-UDP-glucosyltransferase (diglucosyl)
   UDPglucose + Monoglucosyl-1,2 diisopentadecanoylglycerol <-> proton + UDP + Diglucosyl-1,2 diisopentadecanoylglycerol  (cytosol)
   Genes: g.239847.CDS.2327

31. isotetradecanoyl-UDP-glucosyltransferase (monoglucosyl)
   UDPglucose + 1,2-Diisotetradecanoyl-sn-glycerol <-> proton + UDP + Monoglucosyl-1,2 diisotetradecanoylglycerol  (cytosol)
   Genes: g.239847.CDS.2327

32. isotetradecanoyl-UDP-glucosyltransferase (diglucosyl)
   UDPglucose + Monoglucosyl-1,2 diisotetradecanoylglycerol <-> proton + UDP + Diglucosyl-1,2 diisotetradecanoylglycerol  (cytosol)
   Genes: g.239847.CDS.2327

33. isohexadecanoyl-UDP-glucosyltransferase (monoglucosyl)
   UDPglucose + 1,2-Diisohexadecanoyl-sn-glycerol <-> proton + UDP + Monoglucosyl-1,2 diisohexadecanoylglycerol  (cytosol)
   Genes: g.239847.CDS.2327

34. isohexadecanoyl-UDP-glucosyltransferase (diglucosyl)
   UDPglucose + Monoglucosyl-1,2 diisohexadecanoylglycerol <-> proton + UDP + Diglucosyl-1,2 diisohexadecanoylglycerol  (cytosol)
   Genes: g.239847.CDS.2327

35. Myristoyl-UDP-glucosyltransferase monoglucosyl
   UDPglucose + 1,2-Diacyl-sn-glycerol (ditetradecanoyl, n-C14:0) <-> proton + UDP + Monoglucosyl-1,2 dimyristoylglycerol  (cytosol)
   Genes: g.239847.CDS.2327

36. Myristoyl-UDP-glucosyltransferase diglucosyl
   UDPglucose + Monoglucosyl-1,2 dimyristoylglycerol <-> proton + UDP + Diglucosyl-1,2 dimyristoylglycerol  (cytosol)
   Genes: g.239847.CDS.2327

37. phosphoglucosamine mutase, EC 5.4.2.10
   D-Glucosamine 1-phosphate <-> D-Glucosamine 6-phosphate  (cytosol)
   Genes: g.239847.CDS.256

38. Palmitoyl-UDP-glucosyltransferase monoglucosyl
   UDPglucose + 1,2-Diacyl-sn-glycerol (dihexadecanoyl, n-C16:0) <-> proton + UDP + Monoglucosyl-1,2 dipalmitoylglycerol  (cytosol)
   Genes: g.239847.CDS.2327

39. Palmitoyl-UDP-glucosyltransferase diglucosyl
   UDPglucose + Monoglucosyl-1,2 dipalmitoylglycerol <-> proton + UDP + Diglucosyl-1,2 dipalmitoylglycerol  (cytosol)
   Genes: g.239847.CDS.2327

40. Stearoyl-glycerol-3-phosphate O-acyltransferase
   Stearoyl-CoA (n-C18:0CoA) + Glycerol 3-phosphate -> Coenzyme A + 1-octadecanoyl-sn-glycerol 3-phosphate  (cytosol)
   Genes: (g.239847.CDS.1228 or g.239847.CDS.1285) and (g.239847.CDS.892 or g.239847.CDS.1060)

41. Stearoyl-UDP-glucosyltransferase monoglucosyl
   1,2-Diacyl-sn-glycerol (dioctadecanoyl, n-C18:0) + UDPglucose -> proton + UDP + Monoglucosyl-1,2 distearoylglycerol  (cytosol)
   Genes: g.239847.CDS.2327

42. Stearoyl-UDP-glucosyltransferase diglucosyl
   UDPglucose + Monoglucosyl-1,2 distearoylglycerol -> proton + UDP + Diglucosyl-1,2 distearoylglycerol  (cytosol)
   Genes: g.239847.CDS.2327

43. stearoyl-lipoteichoic acid synthesis (n=24), linked, unsubstituted
   24 CDPglycerol + Diglucosyl-1,2 distearoylglycerol <-> 24 proton + 24 CMP + Stearoyllipoteichoic acid (n=24), linked, unsubstituted  (cytosol)
   Genes: unknown gene

44. Stearoyl-lipoteichoic acsd synthesis n=24 linked glucose substituted
   24 UDPglucose + Stearoyllipoteichoic acid (n=24), linked, unsubstituted <-> 24 proton + 24 UDP + Stearoyllipoteichoic acid (n=24), linked, glucose substituted  (cytosol)
   Genes: unknown gene

45. Stearoyl-lipoteichoic acid synthesis n=24 unlinked D-alanine substituted
   24 ATP + 24 D-alanine + Stearoyllipoteichoic acid (n=24), linked, unsubstituted -> 24 Water + 24 AMP + 24 Diphosphate + Stearoyllipoteichoic acid (n=24), linked, D-alanine substituted  (cytosol)
   Genes: unknown gene

46. stearoyl-lipoteichoic acid synthesis (n=24), linked, N-acetylglucosamine substituted
   24 UDP-N-acetyl-alpha-D-glucosamine(2-) + Stearoyllipoteichoic acid (n=24), linked, unsubstituted <-> 24 proton + 24 UDP + Stearoyllipoteichoic acid (n=24), linked, N-acetyl-D-glucosamine  (cytosol)
   Genes: g.239847.CDS.3428 or g.239847.CDS.3656

47. Tetradecanoyl-CoA(myristoyl)-glycerol-3-phosphate O-acyltransferase
   Tetradecanoyl-CoA (n-C14:0CoA) + Glycerol 3-phosphate <-> Coenzyme A + 1-tetradecanoyl-sn-glycerol 3-phosphate  (cytosol)
   Genes: (g.239847.CDS.1060 or g.239847.CDS.892) and (g.239847.CDS.1228 or g.239847.CDS.1285)

48. anteisoheptadecanoyl-lipoteichoic acid synthesis (n=24), linked, unsubstituted
   Diglucosyl-1,2 dianteisoheptadecanoylglycerol + 24 CDPglycerol <-> 24 proton + 24 CMP + Anteisoheptadecanoyllipoteichoic acid (n=24), linked, unsubstituted  (cytosol)
   Genes: unknown gene

49. Anteisoheptadecanoyl-lipoteichoic acid synthesis n=24 linked glucose substituted
   24 UDPglucose + Anteisoheptadecanoyllipoteichoic acid (n=24), linked, unsubstituted <-> 24 proton + 24 UDP + Anteisoheptadecanoyllipoteichoic acid (n=24), linked, glucose substituted  (cytosol)
   Genes: unknown gene

50. Anteisoheptadecanoyl-lipoteichoic acid synthesis n=24 unlinked D-alanine substituted
   24 ATP + 24 D-alanine + Anteisoheptadecanoyllipoteichoic acid (n=24), linked, unsubstituted -> 24 Water + 24 AMP + 24 Diphosphate + Anteisoheptadecanoyllipoteichoic acid (n=24), linked, D-alanine substituted  (cytosol)
   Genes: unknown gene

51. anteisoheptadecanoyl-lipoteichoic acid synthesis (n=24), linked, N-acetylglucosamine substituted
   24 UDP-N-acetyl-alpha-D-glucosamine(2-) + Anteisoheptadecanoyllipoteichoic acid (n=24), linked, unsubstituted <-> 24 proton + 24 UDP + Anteisoheptadecanoyllipoteichoic acid (n=24), linked, N-acetyl-D-glucosamine  (cytosol)
   Genes: g.239847.CDS.3656 or g.239847.CDS.3428

52. myristoyl-lipoteichoic acid synthesis (n=24), linked, N-acetylglucosamine substituted
   24 UDP-N-acetyl-alpha-D-glucosamine(2-) + Myristoyllipoteichoic acid (n=24), linked, unsubstituted <-> 24 proton + 24 UDP + Myristoyllipoteichoic acid (n=24), linked, N-acetyl-D-glucosamine  (cytosol)
   Genes: g.239847.CDS.3656 or g.239847.CDS.3428

53. palmitoyl-lipoteichoic acid synthesis (n=24), linked, N-acetylglucosamine substituted
   24 UDP-N-acetyl-alpha-D-glucosamine(2-) + Palmitoyllipoteichoic acid (n=24), linked, unsubstituted <-> 24 proton + 24 UDP + Palmitoyllipoteichoic acid (n=24), linked, N-acetyl-D-glucosamine  (cytosol)
   Genes: g.239847.CDS.3656 or g.239847.CDS.3428

54. anteisopentadecanoyl-lipoteichoic acid synthesis (n=24), linked, N-acetylglucosamine substituted
   24 UDP-N-acetyl-alpha-D-glucosamine(2-) + Anteisopentadecanoyllipoteichoic acid (n=24), linked, unsubstituted <-> 24 proton + 24 UDP + Anteisopentadecanoyllipoteichoic acid (n=24), linked, N-acetyl-D-glucosamine  (cytosol)
   Genes: g.239847.CDS.3428 or g.239847.CDS.3656

55. isotetradecanoyl-lipoteichoic acid synthesis (n=24), linked, N-acetylglucosamine substituted
   24 UDP-N-acetyl-alpha-D-glucosamine(2-) + Isotetradecanoyllipoteichoic acid (n=24), linked, unsubstituted <-> 24 proton + 24 UDP + Isotetradecanoyllipoteichoic acid (n=24), linked, N-acetyl-D-glucosamine  (cytosol)
   Genes: g.239847.CDS.3428 or g.239847.CDS.3656

56. isopentadecanoyl-lipoteichoic acid synthesis (n=24), linked, N-acetylglucosamine substituted
   24 UDP-N-acetyl-alpha-D-glucosamine(2-) + Isopentadecanoyllipoteichoic acid (n=24), linked, unsubstituted <-> 24 proton + 24 UDP + Isopentadecanoyllipoteichoic acid (n=24), linked, N-acetyl-D-glucosamine  (cytosol)
   Genes: g.239847.CDS.3428 or g.239847.CDS.3656

57. isohexadecanoyl-lipoteichoic acid synthesis (n=24), linked, N-acetylglucosamine substituted
   24 UDP-N-acetyl-alpha-D-glucosamine(2-) + Isohexadecanoyllipoteichoic acid (n=24), linked, unsubstituted <-> 24 proton + 24 UDP + Isohexadecanoyllipoteichoic acid (n=24), linked, N-acetyl-D-glucosamine  (cytosol)
   Genes: g.239847.CDS.3428 or g.239847.CDS.3656

58. UDP-N-acetylenolpyruvoylglucosamine reductase, EC 1.3.1.98
   proton + Nicotinamide adenine dinucleotide phosphate - reduced + UDP-N-acetyl-3-O-(1-carboxyvinyl)-D-glucosamine -> Nicotinamide adenine dinucleotide phosphate + UDP-N-acetylmuramate  (cytosol)
   Genes: g.239847.CDS.704

59. UDP-N-acetylmuramoyl-L-alanine synthetase, EC 6.3.2.8
   ATP + L-alanine + UDP-N-acetylmuramate -> proton + ADP + hydrogenphosphate + UDP-N-acetylmuramoyl-L-alanine  (cytosol)
   Genes: g.239847.CDS.2861

60. UDP-N-acetylmuramoyl-L-alanyl-D-glutamate synthetase, EC 6.3.2.9
   ATP + D-Glutamate + UDP-N-acetylmuramoyl-L-alanine -> proton + ADP + hydrogenphosphate + UDP-N-acetylmuramoyl-L-alanyl-D-glutamate  (cytosol)
   Genes: g.239847.CDS.1609

61. UDP-N-acetylmuramoyl-L-alanyl-D-glutamyl-meso-2,6-diaminopimelate synthetase, EC 6.3.2.13
   meso-2,6-Diaminoheptanedioate + ATP + UDP-N-acetylmuramoyl-L-alanyl-D-glutamate -> proton + ADP + hydrogenphosphate + UDP-N-acetylmuramoyl-L-alanyl-D-gamma-glutamyl-meso-2,6-diaminopimelate  (cytosol)
   Genes: g.239847.CDS.1297

62. UDP-N-acetylmuramoyl-L-alanyl-D-glutamyl-meso-2,6-diaminopimeloyl-D-alanyl-D-alanine synthetase, EC 6.3.2.10
   ATP + D-Alanyl-D-alanine + UDP-N-acetylmuramoyl-L-alanyl-D-gamma-glutamyl-meso-2,6-diaminopimelate -> proton + ADP + hydrogenphosphate + UDP-N-acetylmuramoyl-L-alanyl-D-glutamyl-meso-2,6-diaminopimeloyl-D-alanyl-D-alanine  (cytosol)
   Genes: g.239847.CDS.664

63. Undecaprenyl diphosphate synthase, EC 2.5.1, 2.5.1.31, 2.5.1.
   8 Isopentenyl diphosphate + Farnesyl diphosphate -> 8 Diphosphate + Undecaprenyl diphosphate  (cytosol)
   Genes: g.239847.CDS.1904

Genes: g.239847.CDS.3656, g.239847.CDS.3428, g.239847.CDS.1411, g.239847.CDS.434, g.239847.CDS.793, g.239847.CDS.32, g.239847.CDS.1848, g.239847.CDS.1060, g.239847.CDS.892, g.239847.CDS.1285, g.239847.CDS.1228, g.239847.CDS.2327, g.239847.CDS.2413, g.239847.CDS.3325, g.239847.CDS.2397, g.239847.CDS.256, g.239847.CDS.1297, g.239847.CDS.1236, g.239847.CDS.1609, g.239847.CDS.2861, g.239847.CDS.704, g.239847.CDS.884, g.239847.CDS.1904, g.239847.CDS.664

Subsystem: Cell wall biosynthesis